SRR9275428.asm1 (Gibbons-Lab/2021_microbiome_course_data): Amino acids and related molecules
Organism: an organism or community that the file does not name
17 reactions and 10 genes.
The model file names no subsystems; reactions are grouped by the subsystem or pathway that their identifiers have in BiGG, VMH, KEGG or MetaCyc, so a group may be only a fragment of its pathway.

1. Tetrahydrodipicolinate acetyltransferase (APATi), EC 2.3.1.-, 2.3.1.89
   Acetyl-CoA + H2O + 2,3,4,5-Tetrahydrodipicolinate <-> N Acetyl L 2 amino 6 oxopimelate + CoA  (cytosol)

2. Acetyl L L diaminopimelate aminotransferase (APTA1i)
   N Acetyl L 2 amino 6 oxopimelate + L-Glutamate -> N6 Acetyl LL 2 6 diaminopimelate + 2-Oxoglutarate  (cytosol)
   Genes: k141_1_80

3. N6 acetyl LL 2 6 diaminoheptanedioate amidohydrolase (ADPDA)
   N6 Acetyl LL 2 6 diaminopimelate + H2O <-> LL-2,6-Diaminoheptanedioate + Acetate  (cytosol)

4. Dihydroxy acid dehydratase  2 3 dihydroxy 3 methylpentanoate (DHAD3)
   (R)-2,3-Dihydroxy-3-methylpentanoate -> R 2 Oxo 3 methylpentanoate + H2O  (cytosol)
   Genes: k141_26_7

5. Isoleucine dehydrogenase (ILEDHr), EC 1.4.1.20, 1.4.1.9
   H2O + L-Isoleucine + NAD+ <-> R 2 Oxo 3 methylpentanoate + H+ + NADH + Ammonium  (cytosol)

6. Imidazole glycerol 3 phosphate synthase (IG3PS_1), EC 2.4.2.-, 4.1.3.-
   L-Glutamine + 5-[(5-phospho-1-deoxyribulos-1-ylamino)methylideneamino]-1-(5-phosphoribosyl)imidazole-4-carboxamide -> 5-Amino-1-(5-Phospho-D-ribosyl)imidazole-4-carboxamide + D-erythro-1-(Imidazol-4-yl)glycerol 3-phosphate + L-Glutamate + H+  (cytosol)
   Genes: k141_23_51 or (k141_23_51 and k141_32_153)

7. Imidazoleglycerol phosphate dehydratase (IGPDH_1), EC 4.2.1.19
   D-erythro-1-(Imidazol-4-yl)glycerol 3-phosphate -> H2O + 3-(Imidazol-4-yl)-2-oxopropyl phosphate  (cytosol)
   Genes: k141_32_155

8. Ornithine transacetylase (ORNTAC_1), EC 2.3.1.35
   N2-Acetyl-L-ornithine + L-Glutamate <-> N-Acetyl-L-glutamate + L Ornithine  (cytosol)
   Genes: k141_36_105

9. Ornithine carbamoyltransferase (OCBT_1), EC 2.1.3.3
   Carbamoyl phosphate + L Ornithine <-> L-Citrulline + H+ + Phosphate  (cytosol)
   Genes: k141_36_102

10. L methionine S oxide reductase  trdrd (METSR_S1), EC 1.8.4.13, 1.8.4.14
   L Methionine S oxide + Reduced thioredoxin -> H2O + L-Methionine + Oxidized thioredoxin  (cytosol)
   Genes: k141_1_19

11. L methionine R oxide  H2O2 (METSR_R2)
   Hydrogen peroxide + L-Methionine -> H2O + L methionine R oxide  (cytosol)
   Genes: k141_1_19

12. L methionine R oxide reductase  trdrd (METSR_R1)
   L methionine R oxide + Reduced thioredoxin -> H2O + L-Methionine + Oxidized thioredoxin  (cytosol)
   Genes: k141_1_19

13. Phosphoribosyl AMP cyclohydrolase (PRAMPC_1), EC 3.5.4.19
   H2O + 1-(5-Phosphoribosyl)-AMP -> 1-(5-Phosphoribosyl)-5-[(5-phosphoribosylamino)methylideneamino]imidazole-4-carboxamide  (cytosol)
   Genes: k141_23_52

14. Sulfinoalanine decarboxylase (SALADC2), EC 4.1.1.15, 4.1.1.29
   L-Cysteate + H+ -> CO2 + Taurine  (cytosol)

15. O succinylhomoserine lyase  methanethiol (SHSL3), EC 4.2.99.9
   Methanethiol + O-Succinyl-L-homoserine -> H+ + L-Methionine + Succinate  (cytosol)
   Genes: k141_36_198

16. Tryptophanase  L cysteine (TRPAS1), EC 4.4.1.1, 4.4.1.28, 4.4.1.8
   L-Cysteine + H2O -> Hydrogen sulfide + Ammonium + Pyruvate  (cytosol)
   Genes: k141_36_198

17. 2 keto 4 methylthiobutyrate transamination (UNK5)
   2-keto-4-methylthiobutyrate + L-Aspartate -> L-Methionine + Oxaloacetate  (cytosol)
   Genes: k141_1_80